Peptidoglycan biosynthesis - Erysipelothrix sp. Poltava
KEGG pathway erv00550
Organism: Erysipelothrix sp. Poltava (Prokaryotes > Bacteria > other Bacillota > Erysipelothrix)
Genes are placed on KEGG's reference pathway by orthology. The organism may not use every step.
Class: Metabolism > Glycan biosynthesis and metabolism

Peptidoglycan is a macromolecule made of long aminosugar strands cross-linked by short peptides. It forms the cell wall in bacteria surrounding the cytoplasmic membrane. The glycan strands are typically comprised of repeating N-acetylglucosamine (GlcNAc) and N-acetylmuramic acid (MurNAc) disaccharides. Each MurNAc is linked to a peptide of three to five amino acid residues. Disaccharide subunits are first assembled on the cytoplasmic side of the bacterial membrane on a polyisoprenoid anchor (lipid I and II). Polymerization of disaccharide subunits by transglycosylases and cross-linking of glycan strands by transpeptidases occur on the other side of the membrane. Bacterial cell wall biosynthesis inhibitors form a major class of antibiotics.

Reactions:
UDP-N-acetylmuramate => UDP-N-acetylmuramoyl-L-alanine. ATP + UDP-N-acetylmuramate + L-Alanine <=> ADP + Orthophosphate + UDP-N-acetylmuramoyl-L-alanine (R03193, EC 6.3.2.8). Catalysed by UDP-N-acetylmuramate--alanine ligase: MX850_00145.
UDP-N-acetylmuramoyl-L-alanine => UDP-N-acetylmuramoyl-L-alanyl-D-glutamate. ATP + UDP-N-acetylmuramoyl-L-alanine + D-Glutamate <=> ADP + Orthophosphate + UDP-N-acetylmuramoyl-L-alanyl-D-glutamate (R02783, EC 6.3.2.9). Catalysed by UDP-N-acetylmuramoylalanine--D-glutamate ligase: MX850_12490.
UDP-N-acetylmuramoyl-L-alanyl-gamma-D-glutamyl-L-lysine + D-Alanyl-D-alanine => UDPMurNAc(oyl-L-Ala-D-gamma-Glu-L-Lys-D-Ala-D-Ala). ATP + UDP-N-acetylmuramoyl-L-alanyl-gamma-D-glutamyl-L-lysine + D-Alanyl-D-alanine <=> ADP + Orthophosphate + UDPMurNAc(oyl-L-Ala-D-gamma-Glu-L-Lys-D-Ala-D-Ala) (R04573, EC 6.3.2.10). Catalysed by UDP-N-acetylmuramoyl-tripeptide--D-alanyl-D-alanine ligase: MX850_00835.
UDPMurNAc(oyl-L-Ala-D-gamma-Glu-L-Lys-D-Ala-D-Ala) + di-trans,poly-cis-Undecaprenyl phosphate => MurAc(oyl-L-Ala-D-gamma-Glu-L-Lys-D-Ala-D-Ala)-diphospho-undecaprenol. UDPMurNAc(oyl-L-Ala-D-gamma-Glu-L-Lys-D-Ala-D-Ala) + di-trans,poly-cis-Undecaprenyl phosphate <=> UMP + MurAc(oyl-L-Ala-D-gamma-Glu-L-Lys-D-Ala-D-Ala)-diphospho-undecaprenol (R05629, EC 2.7.8.13). Catalysed by phospho-N-acetylmuramoyl-pentapeptide-transferase: mraY (MX850_12480).
UDP-N-acetylmuramoyl-L-alanyl-D-glutamate => UDP-N-acetylmuramoyl-L-alanyl-gamma-D-glutamyl-meso-2,6-diaminopimelate. ATP + UDP-N-acetylmuramoyl-L-alanyl-D-glutamate + meso-2,6-Diaminoheptanedioate <=> ADP + Orthophosphate + UDP-N-acetylmuramoyl-L-alanyl-gamma-D-glutamyl-meso-2,6-diaminopimelate (R02788, EC 6.3.2.13). Catalysed by UDP-N-acetylmuramoyl-L-alanyl-D-glutamate--2,6-diaminopimelate ligase: murE (MX850_03320).
UDP-N-acetylmuramoyl-L-alanyl-gamma-D-glutamyl-meso-2,6-diaminopimelate + D-Alanyl-D-alanine => UDP-N-acetylmuramoyl-L-alanyl-D-glutamyl-6-carboxy-L-lysyl-D-alanyl-D-alanine. ATP + UDP-N-acetylmuramoyl-L-alanyl-gamma-D-glutamyl-meso-2,6-diaminopimelate + D-Alanyl-D-alanine <=> ADP + Orthophosphate + UDP-N-acetylmuramoyl-L-alanyl-D-glutamyl-6-carboxy-L-lysyl-D-alanyl-D-alanine (R04617, EC 6.3.2.10). Catalysed by UDP-N-acetylmuramoyl-tripeptide--D-alanyl-D-alanine ligase: MX850_00835.
UDP-N-acetylmuramoyl-L-alanyl-D-glutamyl-6-carboxy-L-lysyl-D-alanyl-D-alanine + di-trans,poly-cis-Undecaprenyl phosphate => Undecaprenyl-diphospho-N-acetylmuramoyl-L-alanyl-D-glutamyl-meso-2,6-diaminopimeloyl-D-alanyl-D-alanine. UDP-N-acetylmuramoyl-L-alanyl-D-glutamyl-6-carboxy-L-lysyl-D-alanyl-D-alanine + di-trans,poly-cis-Undecaprenyl phosphate <=> UMP + Undecaprenyl-diphospho-N-acetylmuramoyl-L-alanyl-D-glutamyl-meso-2,6-diaminopimeloyl-D-alanyl-D-alanine (R05630, EC 2.7.8.13). Catalysed by phospho-N-acetylmuramoyl-pentapeptide-transferase: mraY.
di-trans,poly-cis-Undecaprenol => di-trans,poly-cis-Undecaprenyl phosphate. ATP + di-trans,poly-cis-Undecaprenol <=> ADP + di-trans,poly-cis-Undecaprenyl phosphate (R05626, EC 2.7.1.66). Catalysed by undecaprenol kinase: MX850_03240.
trans,trans-Farnesyl diphosphate => di-trans,poly-cis-Undecaprenyl diphosphate. trans,trans-Farnesyl diphosphate + 8 Isopentenyl diphosphate <=> di-trans,poly-cis-Undecaprenyl diphosphate + 8 Diphosphate (R06447, EC 2.5.1.31). Catalysed by undecaprenyl diphosphate synthase: uppS (MX850_00755).
di-trans,poly-cis-Undecaprenyl diphosphate => di-trans,poly-cis-Undecaprenyl phosphate. di-trans,poly-cis-Undecaprenyl diphosphate + H2O <=> di-trans,poly-cis-Undecaprenyl phosphate + Orthophosphate (R05627, EC 3.6.1.27). Catalysed by undecaprenyl-diphosphatase: MX850_04930.

Other genes on the map:
MX850_00235: peptidoglycan glycosyltransferase [K03588; EC 2.4.99.28]
MX850_05770: zinc D-Ala-D-Ala carboxypeptidase [K07260; EC 3.4.17.14]
MX850_10570: zinc D-Ala-D-Ala carboxypeptidase [K07260; EC 3.4.17.14]

Compounds on the reference map, across all species:
UDP-N-acetyl-alpha-D-glucosamine; D-Alanine; trans,trans-Farnesyl diphosphate; UDP-N-acetylmuramoyl-L-alanyl-D-glutamate; D-Alanyl-D-alanine; UDP-N-acetylmuramate; UDP-N-acetylmuramoyl-L-alanine; di-trans,poly-cis-Undecaprenyl diphosphate; UDP-N-acetyl-3-(1-carboxyvinyl)-D-glucosamine; UDPMurNAc(oyl-L-Ala-D-gamma-Glu-L-Lys-D-Ala-D-Ala); MurAc(oyl-L-Ala-D-gamma-Glu-L-Lys-D-Ala-D-Ala)-diphospho-undecaprenol; UDP-N-acetylmuramoyl-L-alanyl-gamma-D-glutamyl-meso-2,6-diaminopimelate; UDP-N-acetylmuramoyl-L-alanyl-D-glutamyl-6-carboxy-L-lysyl-D-alanyl-D-alanine; UDP-N-acetylmuramoyl-L-alanyl-gamma-D-glutamyl-L-lysine; Undecaprenyl-diphospho-N-acetylmuramoyl-(N-acetylglucosamine)-L-alanyl-gamma-D-glutamyl-L-lysyl-D-alanyl-D-alanine; Undecaprenyl-diphospho-N-acetylmuramoyl-(N-acetylglucosamine)-L-alanyl-D-isoglutaminyl-L-lysyl-D-alanyl-D-alanine; Undecaprenyl-diphospho-N-acetylmuramoyl-(N-acetylglucosamine)-L-alanyl-D-isoglutaminyl-L-lysyl-(glycyl)5-D-alanyl-D-alanine; Crosslinked peptidoglycan; Undecaprenyl-diphospho-N-acetylmuramoyl-L-alanyl-D-glutamyl-meso-2,6-diaminopimeloyl-D-alanyl-D-alanine; Undecaprenyl-diphospho-N-acetylmuramoyl-(N-acetylglucosamine)-L-alanyl-D-glutamyl-meso-2,6-diaminopimeloyl-D-alanyl-D-alanine; Undecaprenyl-diphospho-N-acetylmuramoyl-(N-acetylglucosamine)-L-alanyl-D-isoglutaminyl-L-lysyl-(glycyl)-D-alanyl-D-alanine; Undecaprenyl-diphospho-N-acetylmuramoyl-(N-acetylglucosamine)-L-alanyl-D-isoglutaminyl-L-lysyl-(glycyl)3-D-alanyl-D-alanine; Undecaprenyl-diphospho-N-acetylmuramoyl-(N-acetylglucosamine)-L-alanyl-gamma-D-glutamyl-L-lysyl-(L-alanyl-L-alanyl)-D-alanyl-D-alanine; Undecaprenyl-diphospho-N-acetylmuramoyl-(N-acetylglucosamine)-L-alanyl-gamma-D-glutamyl-L-lysyl-(L-alanyl)-D-alanyl-D-alanine; di-trans,poly-cis-Undecaprenyl phosphate; di-trans,poly-cis-Undecaprenol; UDP-N-acetyl-alpha-D-muramoyl-L-alanyl-L-glutamate

Related pathways:
D-Amino acid metabolism; Amino sugar and nucleotide sugar metabolism; Terpenoid backbone biosynthesis
